SRR9274653.asm1 (Gibbons-Lab/2021_microbiome_course_data): Fatty Acid Metabolism
Organism: an organism or community that the file does not name
21 reactions and 8 genes.
The model file names no subsystems; reactions are grouped by the subsystem or pathway that their identifiers have in BiGG, VMH, KEGG or MetaCyc, so a group may be only a fragment of its pathway.

1. 2 4 dienoyl CoA reductase
   2 trans 4 cis decadienoyl CoA + H+ + Nicotinamide adenine dinucleotide phosphate - reduced => Trans-Dec-2-enoyl-CoA + Nicotinamide adenine dinucleotide phosphate  (cytosol)
   Genes: k141_13_1

2. Linoleoyl-CoA hydrolase (18:2(9Z,12Z)), EC 3.1.2.2
   H2O + Linoleic coenzyme A => Coenzyme A + H+ + Linoleic acid (all cis C18:2) n-6  (cytosol)
   Genes: k141_30_505

3. Fatty acid  CoA ligase  tetradecenoate, EC 6.2.1.3
   ATP + Coenzyme A + Tetradecenoate (n-C14:1) => AMP + Diphosphate + Tetradecenoyl-CoA (n-C14:1CoA)  (cytosol)
   Genes: k141_20_28 or k141_30_33 or k141_30_92

4. Fatty acid  CoA ligase  hexanoate
   ATP + Coenzyme A + Hexanoate (n-C6:0) => AMP + Hexanoyl-CoA (n-C6:0CoA) + Diphosphate  (cytosol)

5. Palmitoyl Coenzyme A Hydrolase
   H2O + Vaccenyl coenzyme A => Coenzyme A + H+ + Vaccenic acid  (cytosol)
   Genes: k141_30_505

6. Malonyl-CoA Decarboxylase cytoplasmic, EC 4.1.1.9
   H+ + Malonyl CoA => Acetyl-CoA + CO2  (cytosol)
   Genes: k141_0_266 and k141_0_267

7. Fatty acid synthase  n C80   lumped reaction, EC 2.3.1.85
   Acetyl-CoA + 8 H+ + 3 Malonyl CoA + 6 Nicotinamide adenine dinucleotide phosphate - reduced => 3 CO2 + 4 Coenzyme A + 2 H2O + 6 Nicotinamide adenine dinucleotide phosphate + Octanoate (n-C8:0)  (cytosol)
   Genes: k141_0_268

8. Fatty acid synthase  n C100, EC 2.3.1.85
   3 H+ + Malonyl CoA + 2 Nicotinamide adenine dinucleotide phosphate - reduced + Octanoate (n-C8:0) => CO2 + Coenzyme A + Decanoate (n-C10:0) + H2O + 2 Nicotinamide adenine dinucleotide phosphate  (cytosol)
   Genes: k141_0_268

9. Fatty acid synthase  n C120, EC 2.3.1.85
   Decanoate (n-C10:0) + 3 H+ + Malonyl CoA + 2 Nicotinamide adenine dinucleotide phosphate - reduced => CO2 + Coenzyme A + Dodecanoate (n-C12:0) + H2O + 2 Nicotinamide adenine dinucleotide phosphate  (cytosol)
   Genes: k141_0_268

10. Fatty acid synthase  n C140, EC 2.3.1.85
   Dodecanoate (n-C12:0) + 3 H+ + Malonyl CoA + 2 Nicotinamide adenine dinucleotide phosphate - reduced => CO2 + Coenzyme A + H2O + 2 Nicotinamide adenine dinucleotide phosphate + Tetradecanoate (n-C14:0)  (cytosol)
   Genes: k141_0_268

11. Fatty acid synthase  n C160, EC 2.3.1.85
   3 H+ + Malonyl CoA + 2 Nicotinamide adenine dinucleotide phosphate - reduced + Tetradecanoate (n-C14:0) => CO2 + Coenzyme A + H2O + Hexadecanoate (n-C16:0) + 2 Nicotinamide adenine dinucleotide phosphate  (cytosol)
   Genes: k141_0_268

12. Fatty acid synthase  n C180, EC 2.3.1.85
   3 H+ + Hexadecanoate (n-C16:0) + Malonyl CoA + 2 Nicotinamide adenine dinucleotide phosphate - reduced => CO2 + Coenzyme A + H2O + 2 Nicotinamide adenine dinucleotide phosphate + Octadecanoate (n-C18:0)  (cytosol)
   Genes: k141_0_268

13. Fatty acid oxidation (octadecanoate)
   ATP + 9 Coenzyme A + 8 Flavin adenine dinucleotide oxidized + 8 H2O + 8 Nicotinamide adenine dinucleotide + Octadecanoate (n-C18:0) => 9 Acetyl-CoA + AMP + 8 Flavin adenine dinucleotide reduced + 8 H+ + 8 Nicotinamide adenine dinucleotide - reduced + Diphosphate  (cytosol)

14. Fatty acid synthase  n C181
   4 H+ + Hexadecanoate (n-C16:0) + Malonyl CoA + 3 Nicotinamide adenine dinucleotide phosphate - reduced + O2 => CO2 + Coenzyme A + 3 H2O + 3 Nicotinamide adenine dinucleotide phosphate + Octadecenoate (n-C18:1)  (cytosol)
   Genes: k141_0_268

15. Fatty acid synthase  n C161
   4 H+ + Malonyl CoA + 3 Nicotinamide adenine dinucleotide phosphate - reduced + O2 + Tetradecanoate (n-C14:0) => CO2 + Coenzyme A + 3 H2O + Hexadecenoate (n-C16:1) + 3 Nicotinamide adenine dinucleotide phosphate  (cytosol)
   Genes: k141_0_268

16. FAO11
   ATP + 8 Coenzyme A + 6 Flavin adenine dinucleotide oxidized + 7 H2O + Hexadecenoate (n-C16:1) + 7 Nicotinamide adenine dinucleotide => 8 Acetyl-CoA + AMP + 6 Flavin adenine dinucleotide reduced + 7 H+ + 7 Nicotinamide adenine dinucleotide - reduced + Diphosphate  (cytosol)

17. Long-Chain-Fatty-Acid Coenzyme A Ligase
   ATP + Coenzyme A + Dodecanoate (n-C12:0) => AMP + Dodecanoyl-CoA (n-C12:0CoA) + Diphosphate  (cytosol)
   Genes: k141_20_28 or k141_30_33 or k141_30_92

18. Fatty acid CoA thioesterase  pentanoate
   H2O + Pentanoyl-CoA => Coenzyme A + H+ + Pentanoate  (cytosol)
   Genes: k141_30_505

19. Fatty acid  CoA ligase  pentanoate
   ATP + Coenzyme A + Pentanoate => AMP + Diphosphate + Pentanoyl-CoA  (cytosol)

20. Fatty acid CoA thioesterase  heptanoate
   H2O + Heptanoyl-COA => Coenzyme A + H+ + Heptanoate  (cytosol)
   Genes: k141_30_505

21. Acyl-CoA synthetase (7:0)
   ATP + Coenzyme A + Heptanoate => AMP + Heptanoyl-COA + Diphosphate  (cytosol)
   Genes: k141_20_28 or k141_30_33

Genes: k141_13_1, k141_30_505, k141_20_28, k141_30_33, k141_30_92, k141_0_268, k141_0_266, k141_0_267